Cardiolipin Biosynthesis CL(14:0/a-17:0/a-17:0/21:0) (SMP0202804, PW204497)

Organism: Homo sapiens
Category: Metabolite Pathway / Metabolic

Description
Cardiolipin (CL) is an important component of the inner mitochondrial membrane where it constitutes about 20% of the total lipid composition. It is essential for the optimal function of numerous enzymes that are involved in mitochondrial energy metabolism (Wikipedia). Cardiolipin biosynthesis occurs mainly in the mitochondria, but there also exists an alternative synthesis route for CDP-diacylglycerol that takes place in the endoplasmic reticulum. This second route may supplement this pathway. All membrane-localized enzymes are coloured dark green in the image. First, dihydroxyacetone phosphate (or glycerone phosphate) from glycolysis is used by the cytosolic enzyme glycerol-3-phosphate dehydrogenase [NAD(+)] to synthesize sn-glycerol 3-phosphate. Second, the mitochondrial outer membrane enzyme glycerol-3-phosphate acyltransferase esterifies an acyl-group to the sn-1 position of sn-glycerol 3-phosphate to form 1-acyl-sn-glycerol 3-phosphate (lysophosphatidic acid or LPA). Third, the enzyme 1-acyl-sn-glycerol-3-phosphate acyltransferase converts LPA into phosphatidic acid (PA or 1,2-diacyl-sn-glycerol 3-phosphate) by esterifying an acyl-group to the sn-2 position of the glycerol backbone. PA is then transferred to the inner mitochondrial membrane to continue cardiolipin synthesis. Fourth, magnesium-dependent phosphatidate cytidylyltransferase catalyzes the conversion of PA into CDP-diacylglycerol. Fifth, CDP-diacylglycerol--glycerol-3-phosphate 3-phosphatidyltransferase synthesizes phosphatidylglycerophosphate (PGP). Sixth, phosphatidylglycerophosphatase and protein-tyrosine phosphatase dephosphorylates PGP to form phosphatidylglycerol (PG). Last, cardiolipin synthase catalyzes the synthesis of cardiolipin by transferring a phosphatidyl group from a second CDP-diacylglycerol to PG. It requires a divalent metal cation cofactor.

References
PMID 16678169, PMID 21173190, PMID 22409430, PMID 18238778, PMID 24549054, PMID 7772607, PMID 14702039, PMID 17974005